Cholesterol metabolism in Lactobacillus casei UW4
Subsystem of AGORA2 Lactobacillus casei UW4, a genome-scale metabolic model of Lactobacillus casei UW4, version 2.01. It holds 4 reactions and 5 genes.
Reactions are grouped by the subsystem they have in other AGORA2 strains.

1. Dimethylallyltranstransferase (DMATT), EC 2.5.1.1
   Dimethylallyl diphosphate + Isopentenyl diphosphate => Geranyl diphosphate + Diphosphate  (cytoplasm)
   Genes: unknown gene and A3OG_RS0101200 and unknown genes
   Rhea 22411; KEGG R01658; MetaNetX MNXR97512

2. Geranyltranstransferase (GRTT), EC 2.5.1.10
   Geranyl diphosphate + Isopentenyl diphosphate => Farnesyl diphosphate + Diphosphate  (cytoplasm)
   Genes: (unknown gene and A3OG_RS0101200 and unknown genes or A3OG_RS0101200
   Rhea 19364; KEGG R02003; MetaNetX MNXR99634

3. Farnesyltranstransferase (FRTT), EC 2.5.1.29
   Farnesyl diphosphate + Isopentenyl diphosphate => 2-trans,6-trans,10-trans-geranylgeranyl diphosphate(3-) + Diphosphate  (cytoplasm)
   Genes: A3OG_RS0109280 or A3OG_RS0106175 or A3OG_RS0106170
   MetaNetX MNXR55435

4. Farnesyltranstransferase (Trans, Trans, Cis-Geranylgeranyl Diphosphate-Generating) (FT), EC 2.5.1.-
   Farnesyl diphosphate + Isopentenyl diphosphate => Diphosphate + trans,trans,cis-Geranylgeranyl diphosphate  (cytoplasm)
   Genes: A3OG_RS0100930
   MetaNetX MNXR99666

Genes: A3OG_RS0101200, A3OG_RS0109280, A3OG_RS0106175, A3OG_RS0106170, A3OG_RS0100930